Reactions with no subsystem in Atopobium parvulum (strain ATCC 33793 / DSM 20469 / JCM 10300 / VPI 0546) (part 1 of 3)
Subsystem of Path2Models BMID000000140485, a genome-scale metabolic model of Atopobium parvulum (strain ATCC 33793 / DSM 20469 / JCM 10300 / VPI 0546). It holds 338 reactions and 169 genes.

1. O3-acetyl-L-serine:thiosulfate 2-amino-2-carboxyethyltransferase (reducing, L-cysteine-forming), EC 2.5.1.47, 2.5.1.49, 4.2.99.8
   H(+) + thioredoxin + trioxidosulfanidosulfate(1-) + O-acetyl-L-serine zwitterion <=> thioredoxin disulfide + acetate + L-cysteine zwitterion + HSO(3)(-)  (intracellular)
   Genes: APAR_RS01925 [Apar_0372]
   KEGG R04859

2. MNXR36842_i, EC 3.1.1.72
   H2O + acetylxylan <=> acetate + xylan  (intracellular)
   Genes: MetaCyc_GH57_963_MONOMER or MetaCyc_GH57_964_MONOMER

3. O-acetyl-L-homoserine:methanethiol 3-amino-3-carboxypropyltransferase, EC 2.5.1.49, 4.2.99.10
   H(+) + acetate + L-methionine zwitterion <=> methanethiol + O-acetyl-L-homoserine zwitterion  (intracellular)
   Genes: MetaCyc_GH57_278_MONOMER or MetaCyc_GH57_383_MONOMER
   KEGG R00651

4. RXN-14007
   1-methylthio-xylulose 5-phosphate: C6H11O7PS + 2 H(+) <=> 1-deoxy-D-xylulose 5-phosphate(2-) + methanethiol  (intracellular)

5. MNXR24802_i, EC 2.8.1.10
   2-iminoacetate + 1-deoxy-D-xylulose 5-phosphate(2-) + a thiocarboxy-adenylated-[ThiS-Protein] <=> a ThiS sulfur-carrier protein + 2 H2O + (R,Z)- 2-(2-carboxy-4-methylthiazol-5(2H)-ylidene)ethyl phosphate  (intracellular)

6. MNXR24017_i, EC 2.7.7.73
   diphosphate(3-) + a carboxy-adenylated-[ThiS sulfur-carrier protein] <=> a ThiS sulfur-carrier protein + ATP  (intracellular)

7. MNXR21031_i
   (5-hydroxyindol-3-yl)acetaldehyde + L-cysteine zwitterion <=> 5-hydroxyindole thiazolidine carboxylate + H2O  (intracellular)

8. MNXR24160_i, EC 2.8.1.7
   L-cysteine zwitterion + an L-cysteine desulfurase <=> L-alanine zwitterion + an [L-cysteine desulfurase]-S-sulfanyl-L-cysteine  (intracellular)
   Genes: MetaCyc_GH57_259_MONOMER

9. MNXR49618_i
   an L-cysteine desulfurase + S-sulfanyl-[acceptor] <=> an [L-cysteine desulfurase]-S-sulfanyl-L-cysteine + a sulfur acceptor  (intracellular)
   Genes: MetaCyc_GH57_259_MONOMER

10. MNXR22265_i
   AMP + an L-cysteine desulfurase + a thiocarboxy-adenylated-[ThiS-Protein] <=> an [L-cysteine desulfurase]-S-sulfanyl-L-cysteine + a carboxy-adenylated-[ThiS sulfur-carrier protein]  (intracellular)

11. MNXR24016_i
   a ThiI sulfur-carrier protein + AMP + a thiocarboxy-adenylated-[ThiS-Protein] <=> a [ThiI sulfur-carrier protein]-S-sulfanylcysteine + a carboxy-adenylated-[ThiS sulfur-carrier protein]  (intracellular)

12. MNXR49832_i, EC 2.8.1.7
   L-cysteine zwitterion + a [ThiI sulfur-carrier protein]-L-cysteine <=> a [ThiI sulfur-carrier protein]-S-sulfanylcysteine + L-alanine zwitterion  (intracellular)
   Genes: MetaCyc_GH57_259_MONOMER

13. MNXR62633_i, EC 2.8.1.7
   H(+) + L-cysteine zwitterion + a sulfur acceptor <=> L-alanine zwitterion + S-sulfanyl-[acceptor]  (intracellular)
   Genes: MetaCyc_GH57_259_MONOMER

14. MNXR63596_i, EC 1.8.4.11
   thioredoxin + a protein-L-methionine-(S)-S-oxide <=> thioredoxin disulfide + H2O + L-methionine zwitterion  (intracellular)
   Genes: MetaCyc_GH57_767_MONOMER

15. S-adenosyl-L-methionine:chloride adenosyltransferase, EC 2.5.1.94
   5'-chloro-5'-deoxyadenosine + L-methionine zwitterion <=> S-adenosyl-L-methionine + Cl(-)  (intracellular)
   KEGG R09639

16. MNXR37816_i, EC 2.1.1.131
   H(+) + S-adenosyl-L-methionine + cobalt-precorrin-3 <=> S-adenosyl-L-homocysteine + cobalt-precorrin-4  (intracellular)
   Genes: MetaCyc_GH57_1122_MONOMER

17. MNXR6043_i, EC 2.1.1.107
   S-adenosyl-L-homocysteine + precorrin-2(7-) <=> S-adenosyl-L-methionine + precorrin-1(8-)  (intracellular)
   Genes: MetaCyc_GH57_258_MONOMER

18. S-adenosyl-L-methionine:uroporphyrinogen-III C-methyltransferase, EC 2.1.1.107
   H(+) + S-adenosyl-L-homocysteine + precorrin-1(8-) <=> S-adenosyl-L-methionine + uroporphyrinogen III(8-)  (intracellular)
   KEGG R07237

19. MNXR24116_i
   H(+) + S-adenosyl-L-homocysteine + a [protein]-N5-methyl-L-glutamine <=> S-adenosyl-L-methionine + a [protein]-L-glutamine  (intracellular)
   Genes: MetaCyc_GH57_1355_MONOMER

20. MNXR49698_i, EC 2.1.1.-
   S-adenosyl-L-homocysteine + a methylated methyl acceptor <=> S-adenosyl-L-methionine + a demethylated methyl acceptor  (intracellular)

21. MNXR24120_i, EC 2.4.99.17
   2 H(+) + an epoxyqueuosine34 in tRNA + adenine + L-methionine zwitterion <=> a 7-aminomethyl-7-deazaguanosine34 in tRNA + S-adenosyl-L-methionine  (intracellular)
   Genes: MetaCyc_GH57_906_MONOMER

22. MNXR63854_i, EC 2.4.2.29
   7-ammoniomethyl-7-deazaguanine + a guanine34 in tRNA <=> a 7-aminomethyl-7-deazaguanosine34 in tRNA + guanine  (intracellular)
   Genes: MetaCyc_GH57_531_MONOMER

23. MNXR24172_i, EC 3.2.2.1
   H2O + guanosine <=> aldehydo-D-ribose + guanine  (intracellular)

24. MNXR24255_i
   beta-D-ribose <=> aldehydo-D-ribose  (intracellular)

25. MNXR5507_i, EC 3.2.2.-
   H2O + cytidine <=> aldehydo-D-ribose + cytosine  (intracellular)

26. MNXR6175_i, EC 3.2.2.3
   H2O + uridine <=> uracil + aldehydo-D-ribose  (intracellular)
   Genes: MetaCyc_GH57_1232_MONOMER

27. MNXR20082_i, EC 3.2.2.7
   H2O + adenosine <=> adenine + aldehydo-D-ribose  (intracellular)
   Genes: MetaCyc_GH57_1232_MONOMER

28. MNXR21687_i, EC 2.4.2.1
   5'-deoxy-5'-fluoroadenosine + phosphate <=> 5-fluoro-5-deoxy-D-ribose-1-phosphate + adenine  (intracellular)
   Genes: MetaCyc_GH57_149_MONOMER

29. MNXR21688_i, EC 5.3.1.-
   5-fluoro-5-deoxy-D-ribose-1-phosphate <=> 5-fluoro-5-deoxy-d-ribulose-1-phosphate  (intracellular)

30. MNXR21689_i
   fluoroacetaldehyde + glycerone phosphate <=> 5-fluoro-5-deoxy-d-ribulose-1-phosphate  (intracellular)

31. MNXR21667_i, EC 2.4.2.1
   5'-chloro-5'-deoxyadenosine + phosphate <=> 5-chloro-5-deoxyribose 1-phosphate + adenine  (intracellular)
   Genes: MetaCyc_GH57_149_MONOMER

32. MNXR21668_i, EC 3.1.3.-
   5-chloro-5-deoxy-D-ribose + phosphate <=> 5-chloro-5-deoxyribose 1-phosphate + H2O  (intracellular)

33. MNXR24137_i, EC 3.2.2.27
   uracil + an AP(apurinic or apyrimidinic) site created by glycosylic bond cleavage <=> a DNA with uracil  (intracellular)
   Genes: MetaCyc_GH57_455_MONOMER

34. MNXR62085_i, EC 2.4.2.29
   H(+) + queuine + a guanine34 in tRNA <=> guanine + queuosine at position 34 of a tRNA  (intracellular)
   Genes: MetaCyc_GH57_531_MONOMER

35. MNXR49556_i
   an epoxyqueuosine34 in tRNA <=> queuosine at position 34 of a tRNA  (intracellular)

36. MNXR57578_i, EC 4.1.99.19
   2 H(+) + 2-iminoacetate + 5'-deoxyadenosine + L-methionine zwitterion + 4-methylphenol + an oxidized electron acceptor <=> S-adenosyl-L-methionine + AH2 + L-tyrosine zwitterion  (intracellular)

37. MNXR62255_i
   2 H(+) + ascorbate + an oxidized electron acceptor <=> AH2 + Ascorbate radical  (intracellular)

38. MNXR62455_i
   AH2 + 3-(cyclohexa-1,3-dien-1-yl)-2-oxopropanoate <=> an oxidized electron acceptor + 3-[(1S)-cyclohex-3-en-1-yl)]-2-oxopropanoate  (intracellular)

39. MNXR62454_i
   AH2 + prephenate <=> dehydroprephenate + an oxidized electron acceptor  (intracellular)

40. MNXR21674_i
   H(+) + dehydroprephenate <=> CO(2) + H2O + 3-(cyclohexa-1,3-dien-1-yl)-2-oxopropanoate  (intracellular)

41. pyruvate:NAD+ 2-oxidoreductase (CoA-acetylating), EC 1.2.1.-, 1.2.1.51, 1.2.4.1, 1.8.1.4, 2.3.1.12
   CoA + pyruvate + NAD(+) <=> NADH(2-) + CO(2) + acetyl-CoA(4-)  (intracellular)
   Genes: pflB [Apar_0656]
   KEGG R00209

42. MNXR62457_i
   H(+) + 2 CoA + CO(2) + salinosporamide A <=> chloroethylmalonyl-CoA + L-3-cyclohex-2'-enylalanine + acetyl-CoA(4-)  (intracellular)

43. MNXR21672_i, EC 1.1.1.-
   NADH(2-) + 4-chloro-crotonyl-CoA + CO(2) <=> chloroethylmalonyl-CoA + NAD(+)  (intracellular)

44. MNXR22689_i, EC 1.1.1.1
   H(+) + NADH(2-) + 3-indoleglycolaldehyde <=> NAD(+) + indole-3-glycol  (intracellular)
   Genes: MetaCyc_GH57_651_MONOMER

45. MNXR22320_i, EC 1.1.1.35
   H(+) + NADH(2-) + 3,24-dioxocholest-4-en-26-oyl-CoA <=> NAD(+) + 24-hydroxy-3-oxocholest-4-en-26-oyl-CoA  (intracellular)
   Genes: MetaCyc_GH57_184_MONOMER

46. MNXR22324_i, EC 1.1.1.35
   H(+) + NADH(2-) + 3,22-dioxochol-4-en-24-oyl-CoA <=> NAD(+) + 22-hydroxy-3-oxochol-4-en-24-oyl-CoA  (intracellular)
   Genes: MetaCyc_GH57_184_MONOMER

47. MNXR22890_i, EC 1.1.1.1
   H(+) + NADH(2-) + isobutyraldehyde <=> isobutanol + NAD(+)  (intracellular)
   Genes: MetaCyc_GH57_651_MONOMER

48. MNXR62429_i, EC 1.1.1.35
   H(+) + NADH(2-) + acetoacetyl-CoA <=> (S)-3-hydroxybutanoyl-CoA(4-) + NAD(+)  (intracellular)

49. MNXR61626_i, EC 1.1.1.157
   H(+) + NADPH + acetoacetyl-CoA <=> (S)-3-hydroxybutanoyl-CoA(4-) + NADP(+)  (intracellular)
   Genes: MetaCyc_GH57_184_MONOMER

50. reduced-riboflavin:NADP+ oxidoreductase, EC 1.5.1.30, 1.5.1.41
   2 H(+) + riboflavin + NADPH <=> H(+) + reduced riboflavin + NADP(+)  (intracellular)
   Genes: MetaCyc_GH57_272_MONOMER or MetaCyc_GH57_273_MONOMER or MetaCyc_GH57_1242_MONOMER
   KEGG R05707

51. MNXR63284_i, EC 1.1.1.36
   H(+) + NADPH + acetoacetyl-CoA <=> (R)-3-hydroxybutanoyl-CoA(4-) + NADP(+)  (intracellular)
   Genes: MetaCyc_GH57_184_MONOMER

52. RXN-14014
   (S)-2,3,4,5-tetrahydrodipicolinate(2-) + NADP(+) + H2O <=> (4S)-4-hydroxy-2,3,4,5-tetrahydro-(2S)-dipicolinate + NADPH + H(+)  (intracellular)
   Genes: MetaCyc_GH57_529_MONOMER

53. primary_alcohol:NADP+ oxidoreductase, EC 1.1.1.2, 1.1.1.71
   H(+) + aldehyde + NADPH <=> NADP(+) + a primary alcohol  (intracellular)
   Genes: MetaCyc_GH57_651_MONOMER
   KEGG R00625, R07328

54. Glycerophosphodiester glycerophosphohydrolase, EC 3.1.4.46
   H2O + glycerol 1-phosphodiester <=> H(+) + sn-glycerol 3-phosphate(2-) + a primary alcohol  (intracellular)
   Genes: MetaCyc_GH57_299_MONOMER
   KEGG R00857

55. MNXR61450_i, EC 1.11.1.15
   [protein]-disulfide + H2O + a primary alcohol <=> alkyl hydroperoxide + 2 peptidyl-cysteine  (intracellular)
   Genes: MetaCyc_GH57_937_MONOMER

56. MNXR63926_i, EC 1.11.1.15
   thioredoxin + alkyl hydroperoxide <=> thioredoxin disulfide + H2O + a primary alcohol  (intracellular)
   Genes: MetaCyc_GH57_937_MONOMER

57. alcohol:azurin oxidoreductase, EC 1.1.9.1
   a primary alcohol + an oxidized azurin <=> aldehyde + a reduced azurin  (intracellular)
   Genes: MetaCyc_GH57_651_MONOMER
   KEGG R09480

58. MNXR37386_i, EC 1.1.2.7
   2 an oxidized cytochrome cL + a primary alcohol <=> 2 a reduced cytochrome cL + aldehyde  (intracellular)
   Genes: MetaCyc_GH57_651_MONOMER

59. MNXR37387_i, EC 1.1.2.8
   a primary alcohol + 2 an oxidized cytochrome c550 <=> aldehyde + 2 a reduced cytochrome c550  (intracellular)
   Genes: MetaCyc_GH57_651_MONOMER

60. MNXR61474_i, EC 1.8.4.12
   thioredoxin + a protein-L-methionine-(R)-S-oxide <=> thioredoxin disulfide + H2O + L-methionine zwitterion  (intracellular)
   Genes: MetaCyc_GH57_767_MONOMER

61. MNXR61744_i, EC 3.4.11.18
   H2O + a protein with N-terminal methionine <=> L-methionine zwitterion + a peptide  (intracellular)
   Genes: MetaCyc_GH57_1174_MONOMER

62. S-adenosyl-L-methionine:fluoride adenosyltransferase, EC 2.5.1.63
   5'-deoxy-5'-fluoroadenosine + L-methionine zwitterion <=> S-adenosyl-L-methionine + fluoride  (intracellular)
   KEGG R09637

63. MNXR20781_i, EC 1.97.1.-
   S-adenosyl-L-methionine + an inactive ribonucleoside triphosphate reductase <=> an active ribonucleoside triphosphate reductase + 5'-deoxyadenosine + L-methionine zwitterion  (intracellular)
   Genes: MetaCyc_GH57_1158_MONOMER

64. MNXR49917_i, EC 1.97.1.4
   S-adenosyl-L-methionine + a reduced flavodoxin + a [formate C acetyltransferase]-glycine <=> a [formate C acetyltransferase]-glycin -2-yl radical + a flavodoxin semiquinone + 5'-deoxyadenosine + L-methionine zwitterion  (intracellular)
   Genes: MetaCyc_GH57_143_MONOMER or MetaCyc_GH57_676_MONOMER

65. S-adenosyl-L-methionine:tRNA 5-methylaminomethyl-2-thiouridine methyltransferase, EC 2.1.1.61
   H(+) + S-adenosyl-L-homocysteine + tRNA containing 5-methylaminomethyl-2-thiouridylate <=> S-adenosyl-L-methionine + a tRNA containing 5-aminomethyl-2-thiouridine  (intracellular)
   Genes: MetaCyc_GH57_942_MONOMER
   KEGG R00601

66. MNXR57541_i, EC 2.1.1.221
   H(+) + S-adenosyl-L-homocysteine + N1-methylguanine9 in tRNA <=> guanine9 in tRNA + S-adenosyl-L-methionine  (intracellular)
   Genes: MetaCyc_GH57_714_MONOMER

67. MNXR57540_i, EC 2.1.1.228
   H(+) + S-adenosyl-L-homocysteine + N1-methylguanine37 in tRNA <=> guanine37 in tRNA + S-adenosyl-L-methionine  (intracellular)
   Genes: MetaCyc_GH57_714_MONOMER

68. MNXR5286_i, EC 2.1.1.107
   H(+) + 2 S-adenosyl-L-homocysteine + precorrin-2(7-) <=> 2 S-adenosyl-L-methionine + uroporphyrinogen III(8-)  (intracellular)
   Genes: MetaCyc_GH57_258_MONOMER

69. MNXR61752_i, EC 3.4.14.1
   dipeptide <=> a peptide  (intracellular)
   Genes: MetaCyc_GH57_427_MONOMER

70. MNXR61742_i, EC 3.4.11.15, 3.4.11.20, 3.4.11.21, 3.4.11.3, 3.4.11.6, 3.4.18.1, 3.4.21.-, 3.4.21.1, 3.4.21.10, 3.4.21.100, 3.4.21.102, 3.4.21.103, 3.4.21.106, 3.4.21.107, 3.4.21.108, 3.4.21.109, 3.4.21.112, 3.4.21.117, 3.4.21.118, 3.4.21.12, 3.4.21.19, 3.4.21.2, 3.4.21.20, 3.4.21.25, 3.4.21.26, 3.4.21.3, 3.4.21.34, 3.4.21.35, 3.4.21.36, 3.4.21.37, 3.4.21.39, 3.4.21.4, 3.4.21.48, 3.4.21.49, 3.4.21.50, 3.4.21.53, 3.4.21.57, 3.4.21.59, 3.4.21.61, 3.4.21.62, 3.4.21.63, 3.4.21.64, 3.4.21.65, 3.4.21.66, 3.4.21.67, 3.4.21.70, 3.4.21.71, 3.4.21.76, 3.4.21.78, 3.4.21.79, 3.4.21.80, 3.4.21.81, 3.4.21.82, 3.4.21.90, 3.4.21.91, 3.4.21.92, 3.4.21.93, 3.4.21.94, 3.4.21.96, 3.4.21.97, 3.4.21.99, 3.4.22.1, 3.4.22.10, 3.4.22.15, 3.4.22.16, 3.4.22.2, 3.4.22.25, 3.4.22.27, 3.4.22.3, 3.4.22.30, 3.4.22.31, 3.4.22.32, 3.4.22.33, 3.4.22.34, 3.4.22.35, 3.4.22.37, 3.4.22.38, 3.4.22.39, 3.4.22.41, 3.4.22.42, 3.4.22.43, 3.4.22.44, 3.4.22.46, 3.4.22.47, 3.4.22.48, 3.4.22.50, 3.4.22.51, 3.4.22.52, 3.4.22.6, 3.4.22.67, 3.4.22.7, 3.4.22.8, 3.4.23.1, 3.4.23.12, 3.4.23.16, 3.4.23.18, 3.4.23.19, 3.4.23.2, 3.4.23.20, 3.4.23.21, 3.4.23.22, 3.4.23.23, 3.4.23.24, 3.4.23.25, 3.4.23.26, 3.4.23.28, 3.4.23.29, 3.4.23.3, 3.4.23.30, 3.4.23.31, 3.4.23.32, 3.4.23.34, 3.4.23.40, 3.4.23.41, 3.4.23.42, 3.4.23.44, 3.4.23.47, 3.4.23.49, 3.4.23.5, 3.4.24.1, 3.4.24.11, 3.4.24.12, 3.4.24.15, 3.4.24.17, 3.4.24.18, 3.4.24.20, 3.4.24.21, 3.4.24.22, 3.4.24.23, 3.4.24.24, 3.4.24.25, 3.4.24.26, 3.4.24.27, 3.4.24.28, 3.4.24.29, 3.4.24.30, 3.4.24.31, 3.4.24.33, 3.4.24.34, 3.4.24.35, 3.4.24.36, 3.4.24.37, 3.4.24.38, 3.4.24.39, 3.4.24.40, 3.4.24.41, 3.4.24.42, 3.4.24.43, 3.4.24.44, 3.4.24.45, 3.4.24.46, 3.4.24.47, 3.4.24.48, 3.4.24.49, 3.4.24.50, 3.4.24.51, 3.4.24.52, 3.4.24.53, 3.4.24.54, 3.4.24.6, 3.4.24.60, 3.4.24.61, 3.4.24.62, 3.4.24.63, 3.4.24.65, 3.4.24.66, 3.4.24.67, 3.4.24.69, 3.4.24.72, 3.4.24.73, 3.4.24.74, 3.4.24.78, 3.4.24.81, 3.4.24.83, 3.4.24.85, 3.4.25.1, 5.3.4.1
   protein polypeptide chain <=> a peptide  (intracellular)
   Genes: MetaCyc_GH57_637_MONOMER or MetaCyc_GH57_519_MONOMER

71. MNXR61786_i, EC 3.4.21.89
   H2O + a peptide with a leader sequence <=> a leader sequence + a peptide  (intracellular)
   Genes: MetaCyc_GH57_715_MONOMER

72. MNXR61739_i, EC 3.4.11.1, 3.4.11.14, 3.4.11.16, 3.4.11.9, 3.4.16.5, 3.4.17.1, 3.4.17.18, 3.4.17.19
   H2O + a peptide <=> an L-amino acid + a peptide  (intracellular)
   Genes: MetaCyc_GH57_327_MONOMER

73. MNXR36924_i, EC 3.4.13.21
   an L-amino acid + L-aspartate(1-) <=> a dipetide with aspartate at N-terminal + H2O  (intracellular)
   Genes: MetaCyc_GH57_386_MONOMER

74. MNXR61746_i, EC 3.4.11.4
   H2O + tripeptide <=> an L-amino acid + dipeptide  (intracellular)
   Genes: MetaCyc_GH57_163_MONOMER or MetaCyc_GH57_986_MONOMER

75. MNXR49443_i
   dipeptide <=> a small peptide  (intracellular)
   Genes: MetaCyc_GH57_427_MONOMER

76. MNXR61747_i, EC 3.4.11.5
   L-proline + a peptide <=> a L-prolyl peptide + H2O  (intracellular)
   Genes: MetaCyc_GH57_1115_MONOMER

77. MNXR61809_i, EC 3.4.24.57
   H2O + a O-sialoglycoprotein <=> a peptide  (intracellular)
   Genes: MetaCyc_GH57_191_MONOMER

78. MNXR61806_i, EC 3.4.24.32, 3.5.1.28
   H2O + peptidoglycan <=> N-acetylmuramate + a peptide  (intracellular)
   Genes: MetaCyc_GH57_611_MONOMER

79. MNXR61767_i, EC 3.4.19.3, 3.4.19.6
   H2O + a 5-oxoprolyl-peptide <=> a peptide + 5-oxo-L-prolinate  (intracellular)
   Genes: MetaCyc_GH57_350_MONOMER

80. 2'-Deoxyribonucleoside triphosphate:oxydized-thioredoxin 2'-oxidoreductase, EC 1.17.4.2
   thioredoxin + ribonucleoside triphosphate <=> thioredoxin disulfide + H2O + 2'-deoxyribonucleoside triphosphate  (intracellular)
   Genes: MetaCyc_GH57_1159_MONOMER
   KEGG R04315

81. Deoxynucleoside triphosphate:DNA deoxynucleotidyltransferase, EC 2.7.7.31, 2.7.7.49, 2.7.7.7
   2'-deoxyribonucleoside triphosphate + DNA <=> diphosphate(3-) + DNA  (intracellular)
   Genes: MetaCyc_GH57_565_MONOMER or MetaCyc_GH57_830_MONOMER or MetaCyc_GH57_1412_MONOMER or MetaCyc_GH57_3_MONOMER or MetaCyc_GH57_120_MONOMER or MetaCyc_GH57_710_MONOMER or MetaCyc_GH57_926_MONOMER or MetaCyc_GH57_1126_MONOMER or MetaCyc_GH57_1139_MONOMER
   KEGG R00379

82. MNXR61655_i, EC 3.1.26.4
   H2O + a RNA-DNA hybrid <=> DNA + a nucleoside monophosphate  (intracellular)
   Genes: MetaCyc_GH57_1138_MONOMER or MetaCyc_GH57_722_MONOMER

83. MNXR61637_i, EC 3.1.11.6
   H2O + single-stranded DNA <=> a single-stranded oligodeoxyribonucleotide + a nucleoside monophosphate  (intracellular)
   Genes: MetaCyc_GH57_664_MONOMER or MetaCyc_GH57_663_MONOMER

84. 5'-ribonucleotide phosphohydrolase, EC 3.1.3.31, 3.1.3.5
   H2O + a nucleoside monophosphate <=> ribonucleoside + phosphate  (intracellular)
   Genes: MetaCyc_GH57_302_MONOMER
   KEGG R07297

85. MNXR36846_i, EC 3.1.11.2
   DNA <=> DNA + a nucleoside monophosphate  (intracellular)
   Genes: MetaCyc_GH57_115_MONOMER

86. MNXR61640_i, EC 3.1.13.5
   a nucleoside monophosphate + polynucleotide <=> a tRNA precursor  (intracellular)
   Genes: MetaCyc_GH57_661_MONOMER

87. MNXR36848_i, EC 3.1.13.1
   a nucleoside monophosphate <=> RNase II degradation substrate mRNA  (intracellular)
   Genes: MetaCyc_GH57_1316_MONOMER

88. MNXR38002_i, EC 3.1.13.5
   a tRNA precursor with a short 3' extension <=> an uncharged tRNA + a nucleoside monophosphate  (intracellular)
   Genes: MetaCyc_GH57_661_MONOMER

89. MNXR24308_i, EC 3.1.26.5
   a tRNA precursor with a 5' extension <=> a single-stranded RNA + an uncharged tRNA  (intracellular)

90. MNXR19665_i, EC 3.1.26.5
   a tRNA precursor with a 5' extension and a short 3' extension <=> a single-stranded RNA + a tRNA precursor with a short 3' extension  (intracellular)
   Genes: MetaCyc_GH57_1421_MONOMER

91. MNXR19663_i, EC 3.1.26.3
   RNase III mRNA processing substrate <=> RNase III processing product mRNA + 2 a single-stranded RNA  (intracellular)
   Genes: MetaCyc_GH57_880_MONOMER

92. MNXR38000_i, EC 2.7.7.56
   ribonucleoside diphosphate + an uncharged tRNA <=> a tRNA precursor with a short 3' extension + phosphate  (intracellular)
   Genes: MetaCyc_GH57_174_MONOMER

93. MNXR37998_i, EC 3.1.13.1
   a tRNA precursor with a 5' extension and a long 3' trailer <=> a tRNA precursor with a 5' extension and a short 3' extension + a nucleoside monophosphate  (intracellular)
   Genes: MetaCyc_GH57_1316_MONOMER

94. MNXR38001_i, EC 3.1.13.5
   a tRNA precursor with a 5' extension and a short 3' extension <=> a tRNA precursor with a 5' extension + a nucleoside monophosphate  (intracellular)
   Genes: MetaCyc_GH57_661_MONOMER

95. MNXR37944_i, EC 3.1.13.1
   a tRNA precursor with a 5' extension and a long 3' trailer <=> a tRNA precursor with a 5' extension + a nucleoside monophosphate  (intracellular)
   Genes: MetaCyc_GH57_1316_MONOMER

96. MNXR37999_i, EC 2.7.7.56
   ribonucleoside diphosphate + a tRNA precursor with a 5' extension <=> a tRNA precursor with a 5' extension and a short 3' extension + phosphate  (intracellular)
   Genes: MetaCyc_GH57_174_MONOMER

97. MNXR24313_i, EC 3.1.26.12
   a polycistronic tRNA precursor <=> a tRNA precursor with a 5' extension and a short 3' extension + a polycistronic tRNA precursor  (intracellular)

98. MNXR24306_i, EC 3.1.26.12
   a polycistronic tRNA precursor <=> a polycistronic tRNA precursor + a tRNA precursor with a 5' extension and a long 3' trailer  (intracellular)

99. MNXR38004_i, EC 3.1.13.1
   a nucleoside monophosphate <=> mutated tRNA  (intracellular)
   Genes: MetaCyc_GH57_1316_MONOMER

100. MNXR36946_i, EC 3.6.1.19
   H2O + ribonucleoside triphosphate <=> H(+) + diphosphate(3-) + a nucleoside monophosphate  (intracellular)
   Genes: MetaCyc_GH57_175_MONOMER

101. MNXR63935_i, EC 2.5.1.75
   Dimethylallyl diphosphate + polynucleotide <=> diphosphate(3-) + a tRNA containing N6-dimethylallyladenosine  (intracellular)
   Genes: MetaCyc_GH57_800_MONOMER

102. MNXR55232_i
   2-Amino-4-hydroxy-6-hydroxymethyl-7,8-dihydropteridine diphosphate + 4-(β-D-ribofuranosyl)aminobenzene-5'-phosphate <=> 2 H(+) + diphosphate(3-) + 7,8-H2pterin-6-yl-methyl-4-(β-D-ribofuranosyl)aminobenzene 5'-phosphate  (intracellular)
   Genes: MetaCyc_GH57_116_MONOMER

103. MNXR14612_i, EC 2.7.7.48, 2.7.7.6
   diphosphate(3-) + RNA <=> RNA + ribonucleoside triphosphate  (intracellular)
   Genes: MetaCyc_GH57_1168_MONOMER or MetaCyc_GH57_1204_MONOMER or MetaCyc_GH57_1205_MONOMER